# Cardiolipin Biosynthesis CL(a-13:0/i-13:0/a-17:0/a-15:0)[rac] (SMP0379467, PW386895)

Organism: Homo sapiens
Category: Metabolite Pathway / Metabolic

## Description
Cardiolipin (CL) is an important component of the inner mitochondrial membrane where it constitutes about 20% of the total lipid composition. It is essential for the optimal function of numerous enzymes that are involved in mitochondrial energy metabolism (Wikipedia). Cardiolipin biosynthesis occurs mainly in the mitochondria, but there also exists an alternative synthesis route for CDP-diacylglycerol that takes place in the endoplasmic reticulum. This second route may supplement this pathway. All membrane-localized enzymes are coloured dark green in the image. First, dihydroxyacetone phosphate (or glycerone phosphate) from glycolysis is used by the cytosolic enzyme glycerol-3-phosphate dehydrogenase [NAD(+)] to synthesize sn-glycerol 3-phosphate. Second, the mitochondrial outer membrane enzyme glycerol-3-phosphate acyltransferase esterifies an acyl-group to the sn-1 position of sn-glycerol 3-phosphate to form 1-acyl-sn-glycerol 3-phosphate (lysophosphatidic acid or LPA). Third, the enzyme 1-acyl-sn-glycerol-3-phosphate acyltransferase converts LPA into phosphatidic acid (PA or 1,2-diacyl-sn-glycerol 3-phosphate) by esterifying an acyl-group to the sn-2 position of the glycerol backbone. PA is then transferred to the inner mitochondrial membrane to continue cardiolipin synthesis. Fourth, magnesium-dependent phosphatidate cytidylyltransferase catalyzes the conversion of PA into CDP-diacylglycerol. Fifth, CDP-diacylglycerol--glycerol-3-phosphate 3-phosphatidyltransferase synthesizes phosphatidylglycerophosphate (PGP). Sixth, phosphatidylglycerophosphatase and protein-tyrosine phosphatase dephosphorylates PGP to form phosphatidylglycerol (PG). Last, cardiolipin synthase catalyzes the synthesis of cardiolipin by transferring a phosphatidyl group from a second CDP-diacylglycerol to PG. It requires a divalent metal cation cofactor.

## Reactions among these elements
1. Dihydroxyacetone phosphate + NADH => Glycerol 3-phosphate + NAD; catalyst: Glycerol-3-phosphate dehydrogenase [NAD(+)], cytoplasmic (GPD1)
2. Anteisotridecanoyl-CoA + Glycerol 3-phosphate => Coenzyme A + LysoPA(a-13:0/0:0); catalyst: Glycerol-3-phosphate acyltransferase (GPAM)
3. LysoPA(a-13:0/0:0) + Isotridecanoyl-CoA => PA(a-13:0/i-13:0) + Coenzyme A; catalyst: 1-Acyl-sn-glycerol-3-phosphate acyltransferase epsilon (AGPAT5)
4. Cytidine triphosphate + PA(a-13:0/i-13:0) => Pyrophosphate + CDP-DG(a-13:0/i-13:0); catalyst: Phosphatidate cytidylyltransferase 2 (CDS2)
5. CDP-DG(a-13:0/i-13:0) + Glycerol 3-phosphate => PGP(a-13:0/i-13:0) + Cytidine monophosphate; catalyst: CDP-diacylglycerol--glycerol-3-phosphate 3-phosphatidyltransferase, mitochondrial (PGS1)

## Proteins
Glycerol-3-phosphate dehydrogenase [NAD(+)], cytoplasmic (GPD1, P21695); 1-Acyl-sn-glycerol-3-phosphate acyltransferase epsilon (AGPAT5, Q9NUQ2); Phosphatidate cytidylyltransferase 2 (CDS2, O95674); CDP-diacylglycerol--glycerol-3-phosphate 3-phosphatidyltransferase, mitochondrial (PGS1, Q32NB8); Phosphatidylglycerophosphatase and protein-tyrosine phosphatase 1 (PTPMT1, Q8WUK0); Cardiolipin synthase (CRLS1, Q9UJA2); Glycerol-3-phosphate acyltransferase

## Genes in the diagram
GPAM

## Metabolites
Anteisotridecanoyl-CoA; CDP-DG(a-13:0/i-13:0); CDP-DG(a-17:0/a-15:0); Coenzyme A; Cytidine monophosphate; Cytidine triphosphate; Dihydroxyacetone phosphate; Glycerol 3-phosphate; Hydrogen Ion; Isotridecanoyl-CoA; LysoPA(a-13:0/0:0); NAD; NADH; PA(a-13:0/i-13:0); PG(16:0/16:0); PGP(a-13:0/i-13:0); Phosphate; Pyrophosphate; Water

## References
PMID 16678169, PMID 21173190, PMID 22409430, PMID 16460752, PMID 24549054, PMID 7772607, PMID 14702039, PMID 17974005